Pathway: Nitrogen cycle - Leptospira cinconiae
KEGG pathway lcin01310
Organism: Leptospira cinconiae (Prokaryotes > Bacteria > Spirochaetota > Leptospira)
The steps and any description are KEGG's general ones. This genome's genes are matched to them by orthology.
Only part of this genome's gene assignments is listed here.
Class: Pathway map

This map is essentially the same as map00910 Nitrogen metabolism, but an emphasis here is how chemical compounds are transformed as a biogeochemical cycle and how different microorganisms are involved in specific transformation processes represented by KEGG module M numbers. They include: nitrogen fixation of converting atmospheric nitrogen to ammonia by diazotrophs, such as Rhizobium and Klebsiella, nitrification or oxidation of ammonia to nitrite and nitrate by denitrifying bacteria, such as Nitrosospira, denitrification or reduction of nitrate ultimately to molecular nitrogen by denitrifying bacteria, such as Pseudomonas, dissimilatory nitrate reduction from nitrate to ammonia by many bacteria including Enterobacteria, and annamox or anaerobic ammonium oxidation for conversion of nitrite and ammonium ion directly to molecular nitrogen by certain Planctomycetota. In the nitrogen cycle, eukaryotes are involved only in the energy-consuming assimilatory nitrate reduction. More details of organism groups responsible for each transformation step can be viewed from Taxonomy mapping.

Assimilatory nitrate reduction, nitrate => ammonia (module M00531, partly present):
Step 1: Nitrate => Nitrite. Nitrite + Acceptor + H2O <=> Nitrate + Reduced acceptor (R00798, EC 1.7.99.-). Catalysed by assimilatory nitrate reductase catalytic subunit: AB3N61_07040, AB3N61_16265.
Step 2: Nitrite => Ammonia. Ammonia + 3 NAD+ + 2 H2O <=> Nitrite + 3 NADH + 3 H+ (R00787, EC 1.7.1.15). Catalysed by nitrite reductase (NADH) large subunit: nirB (AB3N61_16275); nitrite reductase (NADH) small subunit: nirD (AB3N61_16280).

Further reactions:
Nitrous oxide => Nitrogen. Nitrogen + 2 Ferricytochrome c + H2O <=> Nitrous oxide + 2 Ferrocytochrome c + 2 H+ (R02804, EC 1.7.2.4). Catalysed by nitrous-oxide reductase: nosZ (AB3N61_12685).
